AGORA 1.03 Bacillus amyloliquefaciens subsp. amyloliquefaciens DC-12: Cell wall biosynthesis
Organism: Bacillus amyloliquefaciens subsp. amyloliquefaciens DC-12
83 reactions and 38 genes.

1. R07384
   CMP + 2 H+ + Plasmenylethanolamine ⇌ 1-Alkenyl-2-acylglycerol + CDP-ethanolamine(1-)  (cytosol)
   Genes: g.207940.CDS.617

2. CDP-glycerol polyglycerophosphate glycerophosphotransferase
   N-Acetyl-beta-D-mannosaminyl-1,4-N-acetyl-D- glucosaminyldiphosphoundecaprenol + 45 CDPglycerol ⇌ 45 CMP + 45 H+ + Prenol-45n teichoic acid  (cytosol)
   Genes: g.207940.CDS.2427 and g.207940.CDS.2187

3. D-alanine-polyphosphoribitol ligase
   45 D-alanine + 45 ATP + Prenol-45n teichoic acid → 45 AMP + 45 H2O + 45 Diphosphate + Prenol-45n teichoic acid-alanine substituted  (cytosol)
   Genes: g.207940.CDS.2263 and g.207940.CDS.2610 and g.207940.CDS.2521 and g.207940.CDS.2229

4. Teichoic acid D-alanine substituted export
   Peptidoglycan polymer (n-1 subunits) + Prenol-45n teichoic acid-alanine substituted ⇌ glycerol teichoic acid (n=45), linked, D-ala substituted + Undecaprenyl phosphate  (cytosol)
   Genes: g.207940.CDS.1954 and g.207940.CDS.2097

5. UDP-N-acetylglucosamine:undecaprenylphosphate N-acetylglucosamine -1-phosphate transferase
   UDP-N-acetyl-alpha-D-glucosamine(2-) + Undecaprenyl phosphate → UMP + Undecaprenyl diphospho N-acetyl-glucosamine  (cytosol)
   Genes: g.207940.CDS.2915

6. Minor teichoic acid synthesis (n=30)
   H2O + 30 UDP-N-acetyl-D-galactosamine(2-) + 30 UDPglucose ⇌ minor teichoic acid (acetylgalactosamine glucose phosphate, n=30) + 30 UDP + 30 UMP  (cytosol)
   Genes: unknown gene

7. teichuronic acid n=45 unlinked GalNAc-GlcA repeated
   45 UDP-N-acetyl-D-galactosamine(2-) + 45 UDP-D-glucuronate ⇌ 45 H+ + teichuronic acid (GlcA + GalNac, 45 repeating unit) + 45 UDP + 45 UMP  (cytosol)
   Genes: g.207940.CDS.2312 and unknown gene and g.207940.CDS.2232 and g.207940.CDS.2078 and g.207940.CDS.2347 and g.207940.CDS.2000

8. phospho-N-acetylmuramoyl-pentapeptide-transferase (gamma-glutamate), EC 2.7.8.13
   UDP-N-acetylmuramoyl-L-alanyl-gamma-D-glutamyl-L-lysyl-D-alanyl-D-alanine + Undecaprenyl phosphate → Undecaprenyl-diphospho-N-acetylmuramoyl-L-alanyl-gamma-D-glutamyl-L-lysyl-D-alanyl-D-alanine + UMP  (cytosol)
   Genes: g.207940.CDS.617

9. UDP-N-acetylglucosamine-N-acetylmuramyl-(pentapeptide)pyrophosphoryl-undecaprenol N-acetylglucosamine transferase, EC 2.4.1.227
   Undecaprenyl-diphospho-N-acetylmuramoyl-L-alanyl-gamma-D-glutamyl-L-lysyl-D-alanyl-D-alanine + UDP-N-acetyl-alpha-D-glucosamine(2-) → H+ + Undecaprenyl-diphospho-N-acetylmuramoyl-(N-acetylglucosamine)-L-alanyl-gamma-D-glutamyl-L-lysyl-D-alanyl-D-alanine + UDP  (cytosol)
   Genes: g.207940.CDS.180

10. glutamine synthetase (uaaGgla), EC 6.3.1.2, 6.3.5.-
   ATP + Ammonium + Undecaprenyl-diphospho-N-acetylmuramoyl-(N-acetylglucosamine)-L-alanyl-gamma-D-glutamyl-L-lysyl-D-alanyl-D-alanine → ADP + H+ + phosphate + Undecaprenyl-diphospho-N-acetylmuramoyl-(N-acetylglucosamine)-L-alanyl-D-isoglutaminyl-L-lysyl-D-alanyl-D-alanine  (cytosol)
   Genes: g.207940.CDS.1711

11. phospho-N-acetylmuramoyl-pentapeptide-transferase (meso-2,6-diaminopimelate), EC 2.7.8.13
   Undecaprenyl phosphate + UDP-N-acetylmuramoyl-L-alanyl-D-glutamyl-meso-2,6-diaminopimeloyl-D-alanyl-D-alanine → Undecaprenyl-diphospho-N-acetylmuramoyl-L-alanyl-D-glutamyl-meso-2,6-diaminopimeloyl-D-alanyl-D-alanine + UMP  (cytosol)
   Genes: g.207940.CDS.617

12. UDP-N-acetylglucosamine-N-acetylmuramyl-(pentapeptide)pyrophosphoryl-undecaprenol N-acetylglucosamine transferase, EC 2.4.1.227
   UDP-N-acetyl-alpha-D-glucosamine(2-) + Undecaprenyl-diphospho-N-acetylmuramoyl-L-alanyl-D-glutamyl-meso-2,6-diaminopimeloyl-D-alanyl-D-alanine → H+ + Undecaprenyl-diphospho-N-acetylmuramoyl-(N-acetylglucosamine)-L-ala-D-glu-meso-2,6-diaminopimeloyl-D-ala-D-ala + UDP  (cytosol)
   Genes: g.207940.CDS.180

13. glutamine synthetase (uaagmda), EC 6.3.1.2
   ATP + Ammonium + Undecaprenyl-diphospho-N-acetylmuramoyl-(N-acetylglucosamine)-L-ala-D-glu-meso-2,6-diaminopimeloyl-D-ala-D-ala → ADP + H+ + phosphate + Undecaprenyl-diphospho-N-acetylmuramoyl-(N-acetylglucosamine)-L-alanyl-D-glutaminyl-meso-2,6-diaminopimeloyl-D-alanyl-D-alanine  (cytosol)
   Genes: g.207940.CDS.1711

14. Peptidoglycan subunit synthesis
   Peptidoglycan polymer (n-1 subunits) + H+ + Undecaprenyl-diphospho-N-acetylmuramoyl-(N-acetylglucosamine)-L-ala-D-glu-meso-2,6-diaminopimeloyl-D-ala-D-ala → Peptidoglycan polymer (n subunits) + CO2 + Undecaprenyl diphosphate  (cytosol)
   Genes: g.207940.CDS.773 or g.207940.CDS.2306 or g.207940.CDS.3160 or g.207940.CDS.1453

15. undecaprenyl-diphosphatase
   H2O + Undecaprenyl diphosphate → H+ + phosphate + Undecaprenyl phosphate  (cytosol)
   Genes: g.207940.CDS.3376

16. Teichoic acid glucose substituted export
   Peptidoglycan polymer (n-1 subunits) + Prenol-45n teichoic acid-glucose substituted ⇌ glycerol teichoic acid (n=45), linked, glucose substituted + Undecaprenyl phosphate  (cytosol)
   Genes: g.207940.CDS.1954 and g.207940.CDS.2097

17. Teichoic acid unsubstituted export
   Peptidoglycan polymer (n-1 subunits) + Prenol-45n teichoic acid ⇌ glycerol teichoic acid (n=45), linked, unsubstituted + Undecaprenyl phosphate  (cytosol)
   Genes: g.207940.CDS.1954 and g.207940.CDS.2097

18. Polyglycerol-phosphate alpha-glucosyltransferase
   Prenol-45n teichoic acid + 45 UDPglucose ⇌ 45 H+ + Prenol-45n teichoic acid-glucose substituted + 45 UDP  (cytosol)
   Genes: g.207940.CDS.2569

19. Ethanolamine ammonia-lyase, EC 4.3.1.7
   Ethanolamine → acetaldehyde + Ammonium  (cytosol)
   Genes: g.207940.CDS.3671

20. Ethanolamine phosphorylase
   Ethanolamine + phosphate → (2-Aminoethyl)phosphonate + Hydrogen peroxide  (cytosol)
   Genes: g.207940.CDS.837

21. glucosamine-1-phosphate N-acetyltransferase, EC 2.3.1.157, 2.3.1.4
   Acetyl-CoA + D-Glucosamine 1-phosphate → N-Acetyl-D-glucosamine 1-phosphate + CoA + H+  (cytosol)
   Genes: g.207940.CDS.4081 and g.207940.CDS.4081

22. glutamine synthetase (uaaAgld), EC 6.3.1.2
   ATP + Ammonium + Undecaprenyl-diphospho-N-acetylmuramoyl-(N-acetylglucosamine)-L-alanyl-D-glutamyl-L-lysyl-D-alanyl-D-alanine → ADP + H+ + phosphate + Undecaprenyl-diphospho-N-acetylmuramoyl-(N-acetylglucosamine)-L-alanyl-D-glutaminyl-L-lysyl-D-alanyl-D-alanine  (cytosol)
   Genes: g.207940.CDS.1711

23. Hexadecanoyl(palmitoyl)-glycerol-3-phosphate O-acyltransferase
   Glycerol 3-phosphate + fa6coa,Iso-C16:0 CoA Isohexadecanoyl-CoA ⇌ 1-hexadecanoyl-sn-glycerol 3-phosphate + CoA  (cytosol)
   Genes: g.207940.CDS.1433 and (g.207940.CDS.277 or g.207940.CDS.577)

24. isoheptadecanoyl-UDP-glucosyltransferase (monoglucosyl)
   1,2-Diisoheptadecanoyl-sn-glycerol + UDPglucose ⇌ H+ + Monoglucosyl-1,2 diisoheptadecanoylglycerol + UDP  (cytosol)
   Genes: g.207940.CDS.1827

25. isoheptadecanoyl-UDP-glucosyltransferase (diglucosyl)
   Monoglucosyl-1,2 diisoheptadecanoylglycerol + UDPglucose ⇌ Diglucosyl-1,2 diisoheptadecanoylglycerol + H+ + UDP  (cytosol)
   Genes: g.207940.CDS.1827

26. isoheptadecanoyl-lipoteichoic acid synthesis (n=24), linked, unsubstituted
   24 CDPglycerol + Diglucosyl-1,2 diisoheptadecanoylglycerol ⇌ 24 CMP + 24 H+ + Isoheptadecanoyllipoteichoic acid (n=24), linked, unsubstituted  (cytosol)
   Genes: g.207940.CDS.2427

27. Isoheptadecanoyl-lipoteichoic acid synthesis n=24 linked glucose substituted
   Isoheptadecanoyllipoteichoic acid (n=24), linked, unsubstituted + 24 UDPglucose ⇌ 24 H+ + Isoheptadecanoyllipoteichoic acid (n=24), linked, glucose substituted + 24 UDP  (cytosol)
   Genes: g.207940.CDS.2569

28. Isoheptadecanoyl-lipoteichoic acid synthesis n=24 unlinked D-alanine substituted
   24 D-alanine + 24 ATP + Isoheptadecanoyllipoteichoic acid (n=24), linked, unsubstituted → 24 AMP + 24 H2O + Isoheptadecanoyllipoteichoic acid (n=24), linked, D-alanine substituted + 24 Diphosphate  (cytosol)
   Genes: g.207940.CDS.2263

29. isoheptadecanoyl-lipoteichoic acid synthesis (n=24), linked, N-acetylglucosamine substituted
   Isoheptadecanoyllipoteichoic acid (n=24), linked, unsubstituted + 24 UDP-N-acetyl-alpha-D-glucosamine(2-) ⇌ 24 H+ + Isoheptadecanoyllipoteichoic acid (n=24), linked, N-acetyl-D-glucosamine + 24 UDP  (cytosol)
   Genes: g.207940.CDS.2915

30. isopentadecanoyl-UDP-glucosyltransferase (monoglucosyl)
   1,2-Diisopentadecanoyl-sn-glycerol + UDPglucose ⇌ H+ + Monoglucosyl-1,2 diisopentadecanoylglycerol + UDP  (cytosol)
   Genes: g.207940.CDS.1827

31. isopentadecanoyl-UDP-glucosyltransferase (diglucosyl)
   Monoglucosyl-1,2 diisopentadecanoylglycerol + UDPglucose ⇌ Diglucosyl-1,2 diisopentadecanoylglycerol + H+ + UDP  (cytosol)
   Genes: g.207940.CDS.1827

32. isopentadecanoyl-lipoteichoic acid synthesis (n=24), linked, unsubstituted
   24 CDPglycerol + Diglucosyl-1,2 diisopentadecanoylglycerol ⇌ 24 CMP + 24 H+ + Isopentadecanoyllipoteichoic acid (n=24), linked, unsubstituted  (cytosol)
   Genes: g.207940.CDS.2427

33. Isopentadecanoyl-lipoteichoic acid synthesis n=24 linked glucose substituted
   Isopentadecanoyllipoteichoic acid (n=24), linked, unsubstituted + 24 UDPglucose ⇌ 24 H+ + Isopentadecanoyllipoteichoic acid (n=24), linked, glucose substituted + 24 UDP  (cytosol)
   Genes: g.207940.CDS.2569

34. Isopentadecanoyl-lipoteichoic acid synthesis n=24 unlinked D-alanine substituted
   24 D-alanine + 24 ATP + Isopentadecanoyllipoteichoic acid (n=24), linked, unsubstituted → 24 AMP + 24 H2O + Isopentadecanoyllipoteichoic acid (n=24), linked, D-alanine substituted + 24 Diphosphate  (cytosol)
   Genes: g.207940.CDS.2263

35. isopentadecanoyl-lipoteichoic acid synthesis (n=24), linked, N-acetylglucosamine substituted
   Isopentadecanoyllipoteichoic acid (n=24), linked, unsubstituted + 24 UDP-N-acetyl-alpha-D-glucosamine(2-) ⇌ 24 H+ + Isopentadecanoyllipoteichoic acid (n=24), linked, N-acetyl-D-glucosamine + 24 UDP  (cytosol)
   Genes: g.207940.CDS.2915

36. isotetradecanoyl-UDP-glucosyltransferase (monoglucosyl)
   1,2-Diisotetradecanoyl-sn-glycerol + UDPglucose ⇌ H+ + Monoglucosyl-1,2 diisotetradecanoylglycerol + UDP  (cytosol)
   Genes: g.207940.CDS.1827

37. isotetradecanoyl-UDP-glucosyltransferase (diglucosyl)
   Monoglucosyl-1,2 diisotetradecanoylglycerol + UDPglucose ⇌ Diglucosyl-1,2 diisotetradecanoylglycerol + H+ + UDP  (cytosol)
   Genes: g.207940.CDS.1827

38. isotetradecanoyl-lipoteichoic acid synthesis (n=24), linked, unsubstituted
   24 CDPglycerol + Diglucosyl-1,2 diisotetradecanoylglycerol ⇌ 24 CMP + 24 H+ + Isotetradecanoyllipoteichoic acid (n=24), linked, unsubstituted  (cytosol)
   Genes: g.207940.CDS.2427

39. Isotetradecanoyl-lipoteichoic acid synthesis n=24 linked glucose substituted
   Isotetradecanoyllipoteichoic acid (n=24), linked, unsubstituted + 24 UDPglucose ⇌ 24 H+ + Isotetradecanoyllipoteichoic acid (n=24), linked, glucose substituted + 24 UDP  (cytosol)
   Genes: g.207940.CDS.2569

40. Isotetradecanoyl-lipoteichoic acid synthesis n=24 unlinked D-alanine substituted
   24 D-alanine + 24 ATP + Isotetradecanoyllipoteichoic acid (n=24), linked, unsubstituted → 24 AMP + 24 H2O + Isotetradecanoyllipoteichoic acid (n=24), linked, D-alanine substituted + 24 Diphosphate  (cytosol)
   Genes: g.207940.CDS.2263

41. isotetradecanoyl-lipoteichoic acid synthesis (n=24), linked, N-acetylglucosamine substituted
   Isotetradecanoyllipoteichoic acid (n=24), linked, unsubstituted + 24 UDP-N-acetyl-alpha-D-glucosamine(2-) ⇌ 24 H+ + Isotetradecanoyllipoteichoic acid (n=24), linked, N-acetyl-D-glucosamine + 24 UDP  (cytosol)
   Genes: g.207940.CDS.2915

42. isohexadecanoyl-UDP-glucosyltransferase (monoglucosyl)
   1,2-Diisohexadecanoyl-sn-glycerol + UDPglucose ⇌ H+ + Monoglucosyl-1,2 diisohexadecanoylglycerol + UDP  (cytosol)
   Genes: g.207940.CDS.1827

43. isohexadecanoyl-UDP-glucosyltransferase (diglucosyl)
   Monoglucosyl-1,2 diisohexadecanoylglycerol + UDPglucose ⇌ Diglucosyl-1,2 diisohexadecanoylglycerol + H+ + UDP  (cytosol)
   Genes: g.207940.CDS.1827

44. isohexadecanoyl-lipoteichoic acid synthesis (n=24), linked, unsubstituted
   24 CDPglycerol + Diglucosyl-1,2 diisohexadecanoylglycerol ⇌ 24 CMP + 24 H+ + Isohexadecanoyllipoteichoic acid (n=24), linked, unsubstituted  (cytosol)
   Genes: g.207940.CDS.2427

45. Isohexadecanoyl-lipoteichoic acid synthesis n=24 linked glucose substituted
   Isohexadecanoyllipoteichoic acid (n=24), linked, unsubstituted + 24 UDPglucose ⇌ 24 H+ + Isohexadecanoyllipoteichoic acid (n=24), linked, glucose substituted + 24 UDP  (cytosol)
   Genes: g.207940.CDS.2569

46. Isohexadecanoyl-lipoteichoic acid synthesis n=24 unlinked D-alanine substituted
   24 D-alanine + 24 ATP + Isohexadecanoyllipoteichoic acid (n=24), linked, unsubstituted → 24 AMP + 24 H2O + Isohexadecanoyllipoteichoic acid (n=24), linked, D-alanine substituted + 24 Diphosphate  (cytosol)
   Genes: g.207940.CDS.2263

47. isohexadecanoyl-lipoteichoic acid synthesis (n=24), linked, N-acetylglucosamine substituted
   Isohexadecanoyllipoteichoic acid (n=24), linked, unsubstituted + 24 UDP-N-acetyl-alpha-D-glucosamine(2-) ⇌ 24 H+ + Isohexadecanoyllipoteichoic acid (n=24), linked, N-acetyl-D-glucosamine + 24 UDP  (cytosol)
   Genes: g.207940.CDS.2915

48. Myristoyl-UDP-glucosyltransferase monoglucosyl
   1,2-Diacyl-sn-glycerol (ditetradecanoyl, n-C14:0) + UDPglucose ⇌ H+ + Monoglucosyl-1,2 dimyristoylglycerol + UDP  (cytosol)
   Genes: g.207940.CDS.1827

49. Myristoyl-UDP-glucosyltransferase diglucosyl
   Monoglucosyl-1,2 dimyristoylglycerol + UDPglucose ⇌ Diglucosyl-1,2 dimyristoylglycerol + H+ + UDP  (cytosol)
   Genes: g.207940.CDS.1827

50. myristoyl-lipoteichoic acid synthesis (n=24), linked, unsubstituted
   24 CDPglycerol + Diglucosyl-1,2 dimyristoylglycerol ⇌ 24 CMP + 24 H+ + Myristoyllipoteichoic acid (n=24), linked, unsubstituted  (cytosol)
   Genes: g.207940.CDS.2427

51. Myristoyl-lipoteichoic acid synthesis n=24 linked glucose substituted
   Myristoyllipoteichoic acid (n=24), linked, unsubstituted + 24 UDPglucose ⇌ 24 H+ + Myristoyllipoteichoic acid (n=24), linked, glucose substituted + 24 UDP  (cytosol)
   Genes: g.207940.CDS.2569

52. Myristoyl-lipoteichoic acid synthesis n=24 unlinked D-alanine substituted
   24 D-alanine + 24 ATP + Myristoyllipoteichoic acid (n=24), linked, unsubstituted → 24 AMP + 24 H2O + Myristoyllipoteichoic acid (n=24), linked, D-alanine substituted + 24 Diphosphate  (cytosol)
   Genes: g.207940.CDS.2263

53. myristoyl-lipoteichoic acid synthesis (n=24), linked, N-acetylglucosamine substituted
   Myristoyllipoteichoic acid (n=24), linked, unsubstituted + 24 UDP-N-acetyl-alpha-D-glucosamine(2-) ⇌ 24 H+ + Myristoyllipoteichoic acid (n=24), linked, N-acetyl-D-glucosamine + 24 UDP  (cytosol)
   Genes: g.207940.CDS.2915

54. phosphoglucosamine mutase, EC 5.4.2.10
   D-Glucosamine 1-phosphate ⇌ D-Glucosamine 6-phosphate  (cytosol)
   Genes: g.207940.CDS.3263

55. Palmitoyl-UDP-glucosyltransferase monoglucosyl
   1,2-Diacyl-sn-glycerol (dihexadecanoyl, n-C16:0) + UDPglucose ⇌ H+ + Monoglucosyl-1,2 dipalmitoylglycerol + UDP  (cytosol)
   Genes: g.207940.CDS.1827

56. Palmitoyl-UDP-glucosyltransferase diglucosyl
   Monoglucosyl-1,2 dipalmitoylglycerol + UDPglucose ⇌ Diglucosyl-1,2 dipalmitoylglycerol + H+ + UDP  (cytosol)
   Genes: g.207940.CDS.1827

57. palmitoyl-lipoteichoic acid synthesis (n=24), linked, unsubstituted
   24 CDPglycerol + Diglucosyl-1,2 dipalmitoylglycerol ⇌ 24 CMP + 24 H+ + Palmitoyllipoteichoic acid (n=24), linked, unsubstituted  (cytosol)
   Genes: g.207940.CDS.2427

58. Palmitoyl-lipoteichoic acid synthesis n=24 linked glucose substituted
   Palmitoyllipoteichoic acid (n=24), linked, unsubstituted + 24 UDPglucose ⇌ 24 H+ + Palmitoyllipoteichoic acid (n=24), linked, glucose substituted + 24 UDP  (cytosol)
   Genes: g.207940.CDS.2569

59. Palmitoyl-lipoteichoic acid synthesis n=24 unlinked D-alanine substituted
   24 D-alanine + 24 ATP + Palmitoyllipoteichoic acid (n=24), linked, unsubstituted → 24 AMP + 24 H2O + Palmitoyllipoteichoic acid (n=24), linked, D-alanine substituted + 24 Diphosphate  (cytosol)
   Genes: g.207940.CDS.2263

60. palmitoyl-lipoteichoic acid synthesis (n=24), linked, N-acetylglucosamine substituted
   Palmitoyllipoteichoic acid (n=24), linked, unsubstituted + 24 UDP-N-acetyl-alpha-D-glucosamine(2-) ⇌ 24 H+ + Palmitoyllipoteichoic acid (n=24), linked, N-acetyl-D-glucosamine + 24 UDP  (cytosol)
   Genes: g.207940.CDS.2915

61. Stearoyl-glycerol-3-phosphate O-acyltransferase
   Glycerol 3-phosphate + Stearoyl-CoA (n-C18:0CoA) → 1-octadecanoyl-sn-glycerol 3-phosphate + CoA  (cytosol)
   Genes: (g.207940.CDS.277 or g.207940.CDS.577) and g.207940.CDS.1433

62. Stearoyl-UDP-glucosyltransferase monoglucosyl
   1,2-Diacyl-sn-glycerol (dioctadecanoyl, n-C18:0) + UDPglucose → H+ + Monoglucosyl-1,2 distearoylglycerol + UDP  (cytosol)
   Genes: g.207940.CDS.1827

63. Stearoyl-UDP-glucosyltransferase diglucosyl
   Monoglucosyl-1,2 distearoylglycerol + UDPglucose → Diglucosyl-1,2 distearoylglycerol + H+ + UDP  (cytosol)
   Genes: g.207940.CDS.1827

64. stearoyl-lipoteichoic acid synthesis (n=24), linked, unsubstituted
   24 CDPglycerol + Diglucosyl-1,2 distearoylglycerol ⇌ 24 CMP + 24 H+ + Stearoyllipoteichoic acid (n=24), linked, unsubstituted  (cytosol)
   Genes: g.207940.CDS.2427

65. Stearoyl-lipoteichoic acsd synthesis n=24 linked glucose substituted
   Stearoyllipoteichoic acid (n=24), linked, unsubstituted + 24 UDPglucose ⇌ 24 H+ + Stearoyllipoteichoic acid (n=24), linked, glucose substituted + 24 UDP  (cytosol)
   Genes: g.207940.CDS.2569

66. Stearoyl-lipoteichoic acid synthesis n=24 unlinked D-alanine substituted
   24 D-alanine + 24 ATP + Stearoyllipoteichoic acid (n=24), linked, unsubstituted → 24 AMP + 24 H2O + 24 Diphosphate + Stearoyllipoteichoic acid (n=24), linked, D-alanine substituted  (cytosol)
   Genes: g.207940.CDS.2263

67. stearoyl-lipoteichoic acid synthesis (n=24), linked, N-acetylglucosamine substituted
   Stearoyllipoteichoic acid (n=24), linked, unsubstituted + 24 UDP-N-acetyl-alpha-D-glucosamine(2-) ⇌ 24 H+ + Stearoyllipoteichoic acid (n=24), linked, N-acetyl-D-glucosamine + 24 UDP  (cytosol)
   Genes: g.207940.CDS.2915

68. Tetradecanoyl-CoA(myristoyl)-glycerol-3-phosphate O-acyltransferase
   Glycerol 3-phosphate + Tetradecanoyl-CoA (n-C14:0CoA) ⇌ 1-tetradecanoyl-sn-glycerol 3-phosphate + CoA  (cytosol)
   Genes: (g.207940.CDS.277 or g.207940.CDS.577) and g.207940.CDS.1433

69. DTDP-4-Dehydrorhamnose 3, 5-Epimerase, EC 5.1.3.13
   dTDP-4-dehydro-6-deoxy-alpha-D-glucose(2-) → dTDP-4-dehydro-6-deoxy-L-mannose(2-)  (cytosol)
   Genes: g.207940.CDS.2697

70. anteisopentadecanoyl-lipoteichoic acid synthesis (n=24), linked, unsubstituted
   24 CDPglycerol + Diglucosyl-1,2 dianteisopentadecanoylglycerol ⇌ Anteisopentadecanoyllipoteichoic acid (n=24), linked, unsubstituted + 24 CMP + 24 H+  (cytosol)
   Genes: g.207940.CDS.2427

71. Anteisopentadecanoyl-lipoteichoic acid synthesis n=24 linked glucose substituted
   Anteisopentadecanoyllipoteichoic acid (n=24), linked, unsubstituted + 24 UDPglucose ⇌ Anteisopentadecanoyllipoteichoic acid (n=24), linked, glucose substituted + 24 H+ + 24 UDP  (cytosol)
   Genes: g.207940.CDS.2569

72. Anteisopentadecanoyl-lipoteichoic acid synthesis n=24 unlinked D-alanine substituted
   Anteisopentadecanoyllipoteichoic acid (n=24), linked, unsubstituted + 24 D-alanine + 24 ATP → Anteisopentadecanoyllipoteichoic acid (n=24), linked, D-alanine substituted + 24 AMP + 24 H2O + 24 Diphosphate  (cytosol)
   Genes: g.207940.CDS.2263

73. anteisopentadecanoyl-lipoteichoic acid synthesis (n=24), linked, N-acetylglucosamine substituted
   Anteisopentadecanoyllipoteichoic acid (n=24), linked, unsubstituted + 24 UDP-N-acetyl-alpha-D-glucosamine(2-) ⇌ Anteisopentadecanoyllipoteichoic acid (n=24), linked, N-acetyl-D-glucosamine + 24 H+ + 24 UDP  (cytosol)
   Genes: g.207940.CDS.2915

74. anteisoheptadecanoyl-lipoteichoic acid synthesis (n=24), linked, unsubstituted
   24 CDPglycerol + Diglucosyl-1,2 dianteisoheptadecanoylglycerol ⇌ Anteisoheptadecanoyllipoteichoic acid (n=24), linked, unsubstituted + 24 CMP + 24 H+  (cytosol)
   Genes: g.207940.CDS.2427

75. Anteisoheptadecanoyl-lipoteichoic acid synthesis n=24 linked glucose substituted
   Anteisoheptadecanoyllipoteichoic acid (n=24), linked, unsubstituted + 24 UDPglucose ⇌ Anteisoheptadecanoyllipoteichoic acid (n=24), linked, glucose substituted + 24 H+ + 24 UDP  (cytosol)
   Genes: g.207940.CDS.2569

76. Anteisoheptadecanoyl-lipoteichoic acid synthesis n=24 unlinked D-alanine substituted
   Anteisoheptadecanoyllipoteichoic acid (n=24), linked, unsubstituted + 24 D-alanine + 24 ATP → Anteisoheptadecanoyllipoteichoic acid (n=24), linked, D-alanine substituted + 24 AMP + 24 H2O + 24 Diphosphate  (cytosol)
   Genes: g.207940.CDS.2263

77. anteisoheptadecanoyl-lipoteichoic acid synthesis (n=24), linked, N-acetylglucosamine substituted
   Anteisoheptadecanoyllipoteichoic acid (n=24), linked, unsubstituted + 24 UDP-N-acetyl-alpha-D-glucosamine(2-) ⇌ Anteisoheptadecanoyllipoteichoic acid (n=24), linked, N-acetyl-D-glucosamine + 24 H+ + 24 UDP  (cytosol)
   Genes: g.207940.CDS.2915

78. UDP-N-acetylenolpyruvoylglucosamine reductase, EC 1.3.1.98
   H+ + NADPH + UDP-N-acetyl-3-O-(1-carboxyvinyl)-D-glucosamine → NADP+ + UDP-N-acetylmuramate  (cytosol)
   Genes: g.207940.CDS.823

79. UDP-N-acetylmuramoyl-L-alanine synthetase, EC 6.3.2.8
   L-alanine + ATP + UDP-N-acetylmuramate → ADP + H+ + phosphate + UDP-N-acetylmuramoyl-L-alanine  (cytosol)
   Genes: g.207940.CDS.2457

80. UDP-N-acetylmuramoyl-L-alanyl-D-glutamate synthetase, EC 6.3.2.9
   ATP + D-Glutamate + UDP-N-acetylmuramoyl-L-alanine → ADP + H+ + phosphate + UDP-N-acetylmuramoyl-L-alanyl-D-glutamate  (cytosol)
   Genes: g.207940.CDS.438

81. UDP-N-acetylmuramoyl-L-alanyl-D-glutamyl-meso-2,6-diaminopimelate synthetase, EC 6.3.2.13
   meso-2,6-Diaminoheptanedioate + ATP + UDP-N-acetylmuramoyl-L-alanyl-D-glutamate → ADP + H+ + phosphate + UDP-N-acetylmuramoyl-L-alanyl-D-gamma-glutamyl-meso-2,6-diaminopimelate  (cytosol)
   Genes: g.207940.CDS.709

82. UDP-N-acetylmuramoyl-L-alanyl-D-glutamyl-meso-2,6-diaminopimeloyl-D-alanyl-D-alanine synthetase, EC 6.3.2.10
   D-Alanyl-D-alanine + ATP + UDP-N-acetylmuramoyl-L-alanyl-D-gamma-glutamyl-meso-2,6-diaminopimelate → ADP + H+ + phosphate + UDP-N-acetylmuramoyl-L-alanyl-D-glutamyl-meso-2,6-diaminopimeloyl-D-alanyl-D-alanine  (cytosol)
   Genes: g.207940.CDS.3819

83. Undecaprenyl diphosphate synthase, EC 2.5.1, 2.5.1.31, 2.5.1.
   Farnesyl diphosphate + 8 Isopentenyl diphosphate → 8 Diphosphate + Undecaprenyl diphosphate  (cytosol)
   Genes: g.207940.CDS.1104